AGORA2 Klebsiella pneumoniae subsp pneumoniae WGLW1: Glycerophospholipid metabolism (part 2 of 2)
Organism: Klebsiella pneumoniae subsp pneumoniae WGLW1
210 reactions and 91 genes.
Reactions are grouped by the subsystem they have in other AGORA2 strains.

reaction | equation | compartment | EC | gene rule | PMID
PGPPAI17: anteisoheptadecanoyl-Phosphatidylglycerophosphate phosphohydrolase | H2O + Phosphatidylglycerophosphate (14-methyl-hexadecanoyl, anteiso-C17) -> Phosphatidylglycerol (14-methyl-hexadecanoyl, anteiso-C17) + phosphate | cytoplasm | 3.1.3.27 | WP_004177266.1 or HMPREF1305_RS05870 or HMPREF1305_RS10940 or WP_002901779.1 | -
PSSAAI17: anteisoheptadecanoyl-CDPdiacylglycerol-serine O-phosphatidyltransferase | CDP-1,2-dianteisoheptadecanoylglycerol (14-methyl-hexadecanoyl, anteiso-C17) + L-serine -> CMP + H+ + Phosphatidylserine (14-methyl-hexadecanoyl, anteiso-C17) | cytoplasm | 2.7.8.8 | HMPREF1305_RS19185 | -
PSDAI17: anteisoheptadecanoyl-phosphatidylserine decarboxylase | H+ + Phosphatidylserine (14-methyl-hexadecanoyl, anteiso-C17) -> CO2 + Phosphatidylethanolamine (14-methyl-hexadecanoyl, anteiso-C17) | cytoplasm | 4.1.1.65 | HMPREF1305_RS02690 | -
G3PATI14: isotetradecanoyl-glycerol-3-phosphate O-acyltransferase | Glycerol 3-phosphate + H+ + fa1coa,Iso-C14:0 CoA Isotetradecanoyl-CoA -> 1-isotetradecanoyl-sn-glycerol 3-phosphate (12-methyl-tridecanoyl, iso-C14) + CoA | cytoplasm | 2.3.1.15 | WP_004144530.1 or HMPREF1305_RS02065 or (HMPREF1305_RS10075 and HMPREF1305_RS21900) | -
ACOAAGPATI14: isotetradecanoyl-1-acylglycerol-3-phosphate O-acyltransferase | 1-isotetradecanoyl-sn-glycerol 3-phosphate (12-methyl-tridecanoyl, iso-C14) + fa1coa,Iso-C14:0 CoA Isotetradecanoyl-CoA -> CoA + H+ + 1,2-diisotetradecanoyl-sn-glycerol 3-phosphate (12-methyl-tridecanoyl, iso-C14) | cytoplasm | 2.3.1.51 | HMPREF1305_RS21760 or WP_002916826.1 | -
DASYNI14: isotetradecanoyl-phosphatidate cytidylyltransferase | CTP + H+ + 1,2-diisotetradecanoyl-sn-glycerol 3-phosphate (12-methyl-tridecanoyl, iso-C14) -> CDP-1,2-diisotetradecanoylglycerol (12-methyl-tridecanoyl, iso-C14) + Diphosphate | cytoplasm | 2.7.7.41 | HMPREF1305_RS04995 or WP_002889318.1 | -
PGSAI14: isotetradecanoyl-CDPdiacylglycerolsn-glycerol-3-phosphate 3-phosphatidyltransferase | CDP-1,2-diisotetradecanoylglycerol (12-methyl-tridecanoyl, iso-C14) + Glycerol 3-phosphate -> CMP + H+ + Phosphatidylglycerophosphate (12-methyltridecanoyl, iso-C14) | cytoplasm | 2.7.8.5 | HMPREF1305_RS16190 or WP_004141115.1 | -
PGPPI14: isotetradecanoyl-Phosphatidylglycerophosphate phosphohydrolase | H2O + Phosphatidylglycerophosphate (12-methyltridecanoyl, iso-C14) -> Phosphatidylglycerol (12-methyltridecanoyl, iso-C14) + phosphate | cytoplasm | 3.1.3.27 | HMPREF1305_RS05870 or WP_004177266.1 or HMPREF1305_RS10940 or WP_002901779.1 | -
PSSAI14: isotetradecanoyl-CDPdiacylglycerol-serine O-phosphatidyltransferase | CDP-1,2-diisotetradecanoylglycerol (12-methyl-tridecanoyl, iso-C14) + L-serine -> CMP + H+ + Phosphatidylserine (12-methyl-tridecanoyl, iso-C14) | cytoplasm | 2.7.8.8 | HMPREF1305_RS19185 | -
PSDI14: isotetradecanoyl-phosphatidylserine decarboxylase | H+ + Phosphatidylserine (12-methyl-tridecanoyl, iso-C14) -> CO2 + Phosphatidylethanolamine (12-methyl-tridecanoyl, iso-C14) | cytoplasm | 4.1.1.65 | HMPREF1305_RS02690 | -
G3PATI15: isopentadecanoyl-glycerol-3-phosphate O-acyltransferase | Glycerol 3-phosphate + H+ + fa3coa,Iso-C15:0 CoA Isopentadecanoyl-CoA -> 1-isopentadecanoyl-sn-glycerol 3-phosphate (13-methyl-tetradecanoyl, iso-C15) + CoA | cytoplasm | 2.3.1.15 | HMPREF1305_RS02065 or WP_004144530.1 or (HMPREF1305_RS21900 and HMPREF1305_RS10075) | -
ACOAAGPATI15: isopentadecanoyl-1-acylglycerol-3-phosphate O-acyltransferase | 1-isopentadecanoyl-sn-glycerol 3-phosphate (13-methyl-tetradecanoyl, iso-C15) + fa3coa,Iso-C15:0 CoA Isopentadecanoyl-CoA -> CoA + H+ + 1,2-diisopentadecanoyl-sn-glycerol 3-phosphate (13-methyl-tetradecanoyl, iso-C15) | cytoplasm | 2.3.1.51 | HMPREF1305_RS21760 or WP_002916826.1 | -
DASYNI15: isopentadecanoyl-phosphatidate cytidylyltransferase | CTP + H+ + 1,2-diisopentadecanoyl-sn-glycerol 3-phosphate (13-methyl-tetradecanoyl, iso-C15) -> CDP-1,2-diisopentadecanoylglycerol (13-methyl-tetradecanoyl, iso-C15) + Diphosphate | cytoplasm | 2.7.7.41 | HMPREF1305_RS04995 or WP_002889318.1 | -
PGSAI15: isopentadecanoyl-CDPdiacylglycerolsn-glycerol-3-phosphate 3-phosphatidyltransferase | CDP-1,2-diisopentadecanoylglycerol (13-methyl-tetradecanoyl, iso-C15) + Glycerol 3-phosphate -> CMP + H+ + Phosphatidylglycerophosphate (13-methyltetradecanoyl, iso-C15) | cytoplasm | 2.7.8.5 | WP_004141115.1 or HMPREF1305_RS16190 | -
PGPPI15: isopentadecanoyl-Phosphatidylglycerophosphate phosphohydrolase | H2O + Phosphatidylglycerophosphate (13-methyltetradecanoyl, iso-C15) -> Phosphatidylglycerol (13-methyltetradecanoyl, iso-C15) + phosphate | cytoplasm | 3.1.3.27 | WP_004177266.1 or HMPREF1305_RS05870 or WP_002901779.1 or HMPREF1305_RS10940 | -
PSSAI15: isopentadecanoyl-CDPdiacylglycerol-serine O-phosphatidyltransferase | CDP-1,2-diisopentadecanoylglycerol (13-methyl-tetradecanoyl, iso-C15) + L-serine -> CMP + H+ + Phosphatidylserine (13-methyl-tetradecanoyl, iso-C15) | cytoplasm | 2.7.8.8 | HMPREF1305_RS19185 | -
PSDI15: isopentadecanoyl-phosphatidylserine decarboxylase | H+ + Phosphatidylserine (13-methyl-tetradecanoyl, iso-C15) -> CO2 + Phosphatidylethanolamine (13-methyl-tetradecanoyl, iso-C15) | cytoplasm | 4.1.1.65 | HMPREF1305_RS02690 | -
G3PATI16: isohexadecanoyl-glycerol-3-phosphate O-acyltransferase | Glycerol 3-phosphate + H+ + fa6coa,Iso-C16:0 CoA Isohexadecanoyl-CoA -> 1-isohexadecanoyl-sn-glycerol 3-phosphate (14-methyl-pentadecanoyl, iso-C16) + CoA | cytoplasm | 2.3.1.15 | HMPREF1305_RS02065 or WP_004144530.1 or (HMPREF1305_RS10075 and HMPREF1305_RS21900) | -
ACOAAGPATI16: isohexadecanoyl-1-acylglycerol-3-phosphate O-acyltransferase | 1-isohexadecanoyl-sn-glycerol 3-phosphate (14-methyl-pentadecanoyl, iso-C16) + fa6coa,Iso-C16:0 CoA Isohexadecanoyl-CoA -> CoA + H+ + 1,2-diisohexadecanoyl-sn-glycerol 3-phosphate (14-methyl-pentadecanoyl, iso-C16) | cytoplasm | 2.3.1.51 | WP_002916826.1 or HMPREF1305_RS21760 | -
DASYNI16: isohexadecanoyl-phosphatidate cytidylyltransferase | CTP + H+ + 1,2-diisohexadecanoyl-sn-glycerol 3-phosphate (14-methyl-pentadecanoyl, iso-C16) -> CDP-1,2-diisohexadecanoylglycerol (14-methyl-pentadecanoyl, iso-C16) + Diphosphate | cytoplasm | 2.7.7.41 | WP_002889318.1 or HMPREF1305_RS04995 | -
PGSAI16: isohexadecanoyl-CDPdiacylglycerolsn-glycerol-3-phosphate 3-phosphatidyltransferase | CDP-1,2-diisohexadecanoylglycerol (14-methyl-pentadecanoyl, iso-C16) + Glycerol 3-phosphate -> CMP + H+ + Phosphatidylglycerophosphate (14-methylpentadecanoyl, iso-C16) | cytoplasm | 2.7.8.5 | HMPREF1305_RS16190 or WP_004141115.1 | -
PGPPI16: isohexadecanoyl-Phosphatidylglycerophosphate phosphohydrolase | H2O + Phosphatidylglycerophosphate (14-methylpentadecanoyl, iso-C16) -> Phosphatidylglycerol (14-methylpentadecanoyl, iso-C16) + phosphate | cytoplasm | 3.1.3.27 | WP_004177266.1 or HMPREF1305_RS05870 or HMPREF1305_RS10940 or WP_002901779.1 | -
PSSAI16: isohexadecanoyl-CDPdiacylglycerol-serine O-phosphatidyltransferase | CDP-1,2-diisohexadecanoylglycerol (14-methyl-pentadecanoyl, iso-C16) + L-serine -> CMP + H+ + Phosphatidylserine (14-methyl-pentadecanoyl, iso-C16) | cytoplasm | 2.7.8.8 | HMPREF1305_RS19185 | -
PSDI16: isohexadecanoyl-phosphatidylserine decarboxylase | H+ + Phosphatidylserine (14-methyl-pentadecanoyl, iso-C16) -> CO2 + Phosphatidylethanolamine (14-methyl-pentadecanoyl, iso-C16) | cytoplasm | 4.1.1.65 | HMPREF1305_RS02690 | -
G3PATI17: isoheptadecanoyl-glycerol-3-phosphate O-acyltransferase | Glycerol 3-phosphate + fa11coa, Iso-C17:0 CoA Isoheptadecanoyl-CoA -> 1-isoheptadecanoyl-sn-glycerol 3-phosphate (15-methyl-hexadecanoyl, iso-C17) + CoA | cytoplasm | 2.3.1.15 | HMPREF1305_RS02065 or WP_004144530.1 or (HMPREF1305_RS21900 and HMPREF1305_RS10075) | -
ACOAAGPATI17: isoheptadecanoyl-1-acylglycerol-3-phosphate O-acyltransferase | 1-isoheptadecanoyl-sn-glycerol 3-phosphate (15-methyl-hexadecanoyl, iso-C17) + fa11coa, Iso-C17:0 CoA Isoheptadecanoyl-CoA -> CoA + 1,2-diisoheptadecanoyl-sn-glycerol 3-phosphate (15-methyl-hexadecanoyl, iso-C17) | cytoplasm | 2.3.1.51 | HMPREF1305_RS21760 or WP_002916826.1 | -
DASYNI17: isoheptadecanoyl-phosphatidate cytidylyltransferase | CTP + H+ + 1,2-diisoheptadecanoyl-sn-glycerol 3-phosphate (15-methyl-hexadecanoyl, iso-C17) -> CDP-1,2-diisoheptadecanoylglycerol (15-methyl-hexadecanoyl, iso-C17) + Diphosphate | cytoplasm | 2.7.7.41 | HMPREF1305_RS04995 or WP_002889318.1 | -
PGSAI17: isoheptadecanoyl-CDPdiacylglycerolsn-glycerol-3-phosphate 3-phosphatidyltransferase | CDP-1,2-diisoheptadecanoylglycerol (15-methyl-hexadecanoyl, iso-C17) + Glycerol 3-phosphate -> CMP + H+ + Phosphatidylglycerophosphate (15-methyl-hexadecanoyl, iso-C17) | cytoplasm | 2.7.8.5 | WP_004141115.1 or HMPREF1305_RS16190 | -
PGPPI17: isoheptadecanoyl-Phosphatidylglycerophosphate phosphohydrolase | H2O + Phosphatidylglycerophosphate (15-methyl-hexadecanoyl, iso-C17) -> Phosphatidylglycerol (15-methyl-hexadecanoyl, iso-C17) + phosphate | cytoplasm | 3.1.3.27 | WP_004177266.1 or HMPREF1305_RS05870 or HMPREF1305_RS10940 or WP_002901779.1 | -
PSSAI17: isoheptadecanoyl-CDPdiacylglycerol-serine O-phosphatidyltransferase | CDP-1,2-diisoheptadecanoylglycerol (15-methyl-hexadecanoyl, iso-C17) + L-serine -> CMP + H+ + Phosphatidylserine (15-methyl-hexadecanoyl, iso-C17) | cytoplasm | 2.7.8.8 | HMPREF1305_RS19185 | -
PSDI17: isoheptadecanoyl-phosphatidylserine decarboxylase | H+ + Phosphatidylserine (15-methyl-hexadecanoyl, iso-C17) -> CO2 + Phosphatidylethanolamine (15-methyl-hexadecanoyl, iso-C17) | cytoplasm | 4.1.1.65 | HMPREF1305_RS02690 | -
G3PD2: glycerol-3-phosphate dehydrogenase (NADP) | Glycerol 3-phosphate + NADP+ -> Dihydroxyacetone phosphate + H+ + NADPH | cytoplasm | 1.1.1.94 | HMPREF1305_RS24600 or HMPREF1305_RS24600 | -
G3PD5: glycerol-3-phosphate dehydrogenase (ubiquinone-8) | Glycerol 3-phosphate + Ubiquinone-8 -> Dihydroxyacetone phosphate + Ubiquinol-8 | cytoplasm | 1.1.99.5 | WP_004174018.1 | -
G3PD6: glycerol-3-phosphate dehydrogenase (menaquinone-8) | Glycerol 3-phosphate + Menaquinone 8 -> Dihydroxyacetone phosphate + Menaquinol 8 | cytoplasm | 1.1.99.5 | HMPREF1305_RS23790 or ((HMPREF1305_RS17900 or WP_004175031.1) and HMPREF1305_RS17895) | -
G3PD7: glycerol-3-phosphate dehydrogenase (demethylmenaquinone-8) | 2-Demethylmenaquinone 8 + Glycerol 3-phosphate -> 2-Demethylmenaquinol 8 + Dihydroxyacetone phosphate | cytoplasm | 1.1.99.5 | HMPREF1305_RS23790 or ((WP_004175031.1 or HMPREF1305_RS17900) and HMPREF1305_RS17895) | -
G3PD8i: glycerol 3 phosphate dehydrogenase FAD irreversible | FAD + Glycerol 3-phosphate -> Dihydroxyacetone phosphate + FADH2 | cytoplasm | - | HMPREF1305_RS17900 or WP_004175031.1 or HMPREF1305_RS23790 or HMPREF1305_RS17895 or WP_004174018.1 | -
PSSA140: Phosphatidylserine syntase (n-C14:0) | CDP-1,2-ditetradecanoylglycerol + L-serine -> CMP + H+ + phosphatidylserine (ditetradecanoyl, n-C14:0) | cytoplasm | 2.7.8.8 | HMPREF1305_RS19185 | -
PSD140: Phosphatidylserine decarboxylase (n-C14:0) | H+ + phosphatidylserine (ditetradecanoyl, n-C14:0) -> CO2 + phosphatidylethanolamine (ditetradecanoyl, n-C14:0) | cytoplasm | 4.1.1.65 | HMPREF1305_RS02690 | -
ALAAH: N-Acyl-L-amino-acid amidohydrolase | N-Acyl-L-amino acid + H2O <-> R total + H+ + L-2-Amino acid | cytoplasm | - | WP_002913766.1 | -
CHLPCTD: Choline Phosphate Cytididyltransferase | choline phosphate(1-) + CTP + H+ -> CDPcholine + Diphosphate | cytoplasm | 2.7.7.15 | WP_071533768.1 | -
AAGPT: 1-Alkyl-2-acylglycerol: choline phosphotransferase | 1-alkyl 2-acylglycerol + CDPcholine <-> 1-alkyl 2-acylglycerol 3-phosphocholine + CMP + H2O + H+ | cytoplasm | - | WP_004152903.1 | -
CDPCCPT: CDP-choline:1-alkyl-2-acetylglycerol cholinephosphotransferase | 1-Alkyl-2-acetyl-sn-glycerol + CDPcholine <-> 2-Acetyl-1-alkyl-sn-glycero-3-phosphocholine + CMP + H+ | cytoplasm | - | WP_004152903.1 | -
CPCTDTX: Choline-Phosphate Cytidylyltransferase | CTP + H+ + N-Trimethyl-2-aminoethylphosphonate -> CMP-N-trimethyl-2-aminoethylphosphonate + Diphosphate | cytoplasm | 2.7.7.15 | WP_071533768.1 | -
DAGK120: diacylglycerol kinase (n-C12:0) | 1,2-Diacyl-sn-glycerol (didodecanoyl, n-C12:0) + ATP -> ADP + H+ + 1,2-didodecanoyl-sn-glycerol 3-phosphate | cytoplasm | 2.7.1.107 | WP_002884819.1 or HMPREF1305_RS02070 | -
DAGK140: diacylglycerol kinase (n-C14:0) | 1,2-Diacyl-sn-glycerol (ditetradecanoyl, n-C14:0) + ATP -> ADP + H+ + 1,2-ditetradecanoyl-sn-glycerol 3-phosphate | cytoplasm | 2.7.1.107 | HMPREF1305_RS02070 or WP_002884819.1 | -
DAGK141: diacylglycerol kinase (n-C14:1) | 1,2-Diacyl-sn-glycerol (ditetradec-7-enoyl, n-C14:1) + ATP -> ADP + H+ + 1,2-ditetradec-7-enoyl-sn-glycerol 3-phosphate | cytoplasm | 2.7.1.107 | WP_002884819.1 or HMPREF1305_RS02070 | -
DAGK160: diacylglycerol kinase (n-C16:0) | 1,2-Diacyl-sn-glycerol (dihexadecanoyl, n-C16:0) + ATP -> ADP + H+ + 1,2-dihexadecanoyl-sn-glycerol 3-phosphate | cytoplasm | 2.7.1.107 | WP_002884819.1 or HMPREF1305_RS02070 | -
DAGK161: diacylglycerol kinase (n-C16:1) | 1,2-Diacyl-sn-glycerol (dihexadec-9-enoyl, n-C16:1) + ATP -> ADP + H+ + 1,2-dihexadec-9-enoyl-sn-glycerol 3-phosphate | cytoplasm | 2.7.1.107 | WP_002884819.1 or HMPREF1305_RS02070 | -
DAGK180: diacylglycerol kinase (n-C18:0) | 1,2-Diacyl-sn-glycerol (dioctadecanoyl, n-C18:0) + ATP -> ADP + H+ + 1,2-dioctadecanoyl-sn-glycerol 3-phosphate | cytoplasm | 2.7.1.107 | HMPREF1305_RS02070 or WP_002884819.1 | -
DAGK181: diacylglycerol kinase (n-C18:1) | 1,2-Diacyl-sn-glycerol (dioctadec-11-enoyl, n-C18:1) + ATP -> ADP + H+ + 1,2-dioctadec-11-enoyl-sn-glycerol 3-phosphate | cytoplasm | 2.7.1.107 | WP_002884819.1 or HMPREF1305_RS02070 | -
EPCTX: Ethanolamine-Phosphate Cytidylyltransferase | (2-Aminoethyl)phosphonate + CTP + H+ -> CMP-2-aminoethylphosphonate + Diphosphate | cytoplasm | 2.7.7.14 | HMPREF1305_RS08060 | -
GPDDA1: Glycerophosphodiester Phosphodiesterase (Glycerophosphocholine) | sn-Glycero-3-phosphocholine + H2O -> Choline + Glycerol 3-phosphate + H+ | cytoplasm | 3.1.4.2, 3.1.4.46 | WP_004177334.1 or HMPREF1305_RS23880 or WP_004175033.1 or WP_004174010.1 or HMPREF1305_RS05260 or HMPREF1305_RS17885 | -
CHOLDH: Choline dehydrogenase (NADP) | Choline + NADP+ <-> betaine aldehyde + H+ + NADPH | cytoplasm | - | WP_004177639.1 or HMPREF1305_RS0126330 or HMPREF1305_RS12315 or WP_020804114.1 or WP_017879856.1 or HMPREF1305_RS03320 or HMPREF1305_RS13430 or WP_004182301.1 or HMPREF1305_RS15175 or WP_004176233.1 or HMPREF1305_RS24175 | -
HMR_0634: Phosphatidylcholine:Sterol O-Acyltransferase | cholesterol + Phosphatidylcholine -> lysophosphatidylcholine + cholesterol ester | cytoplasm | 2.3.1.43 | HMPREF1305_RS08685 or WP_004176804.1 | -
LPCHOL23AM: Lysolecithin 2,3-acylmutase | 2-Acyl-Sn-Glycero-3-Phosphocholine <-> lysophosphatidylcholine | cytoplasm | - | HMPREF1305_RS22825 or WP_004174147.1 | -
IAHDGK: anteisoheptadecanoyl-Diacylglycerol kinase | 1,2-Dianteisoheptadecanoyl-sn-glycerol + ATP -> ADP + H+ + 1,2-dianteisoheptadecanoyl-sn-glycerol 3-phosphate (14-methyl-hexadecanoyl, anteiso-C17) | cytoplasm | 2.7.1.107 | HMPREF1305_RS02070 or WP_002884819.1 | -
IAPDGK: anteisopentadecanoyl-Diacylglycerol kinase | 1,2-Dianteisopentadecanoyl-sn-glycerol + ATP -> ADP + H+ + 1,2-dianteisopentadecanoyl-sn-glycerol 3-phosphate (12-methyl-tetradecanoyl, anteiso-C15) | cytoplasm | 2.7.1.107 | HMPREF1305_RS02070 or WP_002884819.1 | -
IHDGK: isoheptadecanoyl-Diacylglycerol kinase | 1,2-Diisoheptadecanoyl-sn-glycerol + ATP -> ADP + H+ + 1,2-diisoheptadecanoyl-sn-glycerol 3-phosphate (15-methyl-hexadecanoyl, iso-C17) | cytoplasm | 2.7.1.107 | WP_002884819.1 or HMPREF1305_RS02070 | -
IHXDGK: isohexadecanoyl-Diacylglycerol kinase | 1,2-Diisohexadecanoyl-sn-glycerol + ATP -> ADP + H+ + 1,2-diisohexadecanoyl-sn-glycerol 3-phosphate (14-methyl-pentadecanoyl, iso-C16) | cytoplasm | 2.7.1.107 | WP_002884819.1 or HMPREF1305_RS02070 | -
IPDGK: isopentadecanoyl-Diacylglycerol kinase | 1,2-Diisopentadecanoyl-sn-glycerol + ATP -> ADP + H+ + 1,2-diisopentadecanoyl-sn-glycerol 3-phosphate (13-methyl-tetradecanoyl, iso-C15) | cytoplasm | 2.7.1.107 | HMPREF1305_RS02070 or WP_002884819.1 | -
ITDGK: isotetradecanoyl-Diacylglycerol kinase | 1,2-Diisotetradecanoyl-sn-glycerol + ATP -> ADP + H+ + 1,2-diisotetradecanoyl-sn-glycerol 3-phosphate (12-methyl-tridecanoyl, iso-C14) | cytoplasm | 2.7.1.107 | WP_002884819.1 or HMPREF1305_RS02070 | -
LPLIPAL1E120: Lysophospholipase L1 (2-acylglycerophosphoethanolamine, n-C12:0) | 1-Acyl-sn-glycero-3-phosphoethanolamine (n-C12:0) + H2O -> laurate + sn-Glycero-3-phosphoethanolamine + H+ | cytoplasm | 3.1.1.5 | WP_002883412.1 or HMPREF1305_RS01570 | -
GPDDA2: Glycerophosphodiester phosphodiesterase (Glycerophosphoethanolamine) | sn-Glycero-3-phosphoethanolamine + H2O -> Ethanolamine + Glycerol 3-phosphate + H+ | cytoplasm | 3.1.4.46 | WP_004177334.1 or WP_004174010.1 or WP_004175033.1 or HMPREF1305_RS23880 or HMPREF1305_RS05260 or HMPREF1305_RS17885 | -
LPLIPAL1E140: Lysophospholipase L1 (2-acylglycerophosphoethanolamine, n-C14:0) | 1-Acyl-sn-glycero-3-phosphoethanolamine (n-C14:0) + H2O -> sn-Glycero-3-phosphoethanolamine + H+ + tetradecanoate (n-C14:0) | cytoplasm | 3.1.1.5 | WP_002883412.1 or HMPREF1305_RS01570 | -
LPLIPAL1E141: Lysophospholipase L1 (2-acylglycerophosphoethanolamine, n-C14:1) | 1-Acyl-sn-glycero-3-phosphoethanolamine (n-C14:1) + H2O -> sn-Glycero-3-phosphoethanolamine + H+ + tetradecenoate (n-C14:1) | cytoplasm | 3.1.1.5 | HMPREF1305_RS01570 or WP_002883412.1 | -
LPLIPAL1E160: Lysophospholipase L1 (2-acylglycerophosphoethanolamine, n-C16:0) | 1-Acyl-sn-glycero-3-phosphoethanolamine (n-C16:0) + H2O -> sn-Glycero-3-phosphoethanolamine + H+ + Hexadecanoate (n-C16:0) | cytoplasm | 3.1.1.5 | HMPREF1305_RS01570 or WP_002883412.1 | -
LPLIPAL1E161: Lysophospholipase L1 (2-acylglycerophosphoethanolamine, n-C16:1) | 1-Acyl-sn-glycero-3-phosphoethanolamine (n-C16:1) + H2O -> sn-Glycero-3-phosphoethanolamine + H+ + Hexadecenoate (n-C16:1) | cytoplasm | 3.1.1.5 | WP_002883412.1 or HMPREF1305_RS01570 | -
LPLIPAL1E180: Lysophospholipase L1 (2-acylglycerophosphoethanolamine, n-C18:0) | 1-Acyl-sn-glycero-3-phosphoethanolamine (n-C18:0) + H2O -> sn-Glycero-3-phosphoethanolamine + H+ + octadecanoate (n-C18:0) | cytoplasm | 3.1.1.5 | HMPREF1305_RS01570 or WP_002883412.1 | -
LPLIPAL1E181: Lysophospholipase L1 (2-acylglycerophosphoethanolamine, n-C18:1) | 1-Acyl-sn-glycero-3-phosphoethanolamine (n-C18:1) + H2O -> sn-Glycero-3-phosphoethanolamine + H+ + octadecenoate (n-C18:1) | cytoplasm | 3.1.1.5 | WP_002883412.1 or HMPREF1305_RS01570 | -
LPLIPAL1G120: Lysophospholipase L1 (2-acylglycerophosphoglycerol, n-C12:0) | 1-Acyl-sn-glycero-3-phosphoglycerol (n-C12:0) + H2O -> laurate + Glycerophosphoglycerol + H+ | cytoplasm | 3.1.1.5 | HMPREF1305_RS01570 or WP_002883412.1 | -
GPDDA4: Glycerophosphodiester phosphodiesterase (Glycerophosphoglycerol) | Glycerophosphoglycerol + H2O -> Glycerol 3-phosphate + Glycerol + H+ | cytoplasm | 3.1.4.46 | HMPREF1305_RS23880 or WP_004177334.1 or WP_004175033.1 or WP_004174010.1 or HMPREF1305_RS05260 or HMPREF1305_RS17885 | -
LPLIPAL1G140: Lysophospholipase L1 (2-acylglycerophosphoglycerol, n-C14:0) | 1-Acyl-sn-glycero-3-phosphoglycerol (n-C14:0) + H2O -> Glycerophosphoglycerol + H+ + tetradecanoate (n-C14:0) | cytoplasm | 3.1.1.5 | HMPREF1305_RS01570 or WP_002883412.1 | -
LPLIPAL1G141: Lysophospholipase L1 (2-acylglycerophosphoglycerol, n-C14:1) | 1-Acyl-sn-glycero-3-phosphoglycerol (n-C14:1) + H2O -> Glycerophosphoglycerol + H+ + tetradecenoate (n-C14:1) | cytoplasm | 3.1.1.5 | WP_002883412.1 or HMPREF1305_RS01570 | -
LPLIPAL1G160: Lysophospholipase L1 (2-acylglycerophosphoglycerol, n-C16:0) | 1-Acyl-sn-glycero-3-phosphoglycerol (n-C16:0) + H2O -> Glycerophosphoglycerol + H+ + Hexadecanoate (n-C16:0) | cytoplasm | 3.1.1.5 | HMPREF1305_RS01570 or WP_002883412.1 | -
LPLIPAL1G161: Lysophospholipase L1 (2-acylglycerophosphoglycerol, n-C16:1) | 1-Acyl-sn-glycero-3-phosphoglycerol (n-C16:1) + H2O -> Glycerophosphoglycerol + H+ + Hexadecenoate (n-C16:1) | cytoplasm | 3.1.1.5 | HMPREF1305_RS01570 or WP_002883412.1 | -
LPLIPAL1G180: Lysophospholipase L1 (2-acylglycerophosphoglycerol, n-C18:0) | 1-Acyl-sn-glycero-3-phosphoglycerol (n-C18:0) + H2O -> Glycerophosphoglycerol + H+ + octadecanoate (n-C18:0) | cytoplasm | 3.1.1.5 | HMPREF1305_RS01570 or WP_002883412.1 | -
LPLIPAL1G181: Lysophospholipase L1 (2-acylglycerophosphoglycerol, n-C18:1) | 1-Acyl-sn-glycero-3-phosphoglycerol (n-C18:1) + H2O -> Glycerophosphoglycerol + H+ + octadecenoate (n-C18:1) | cytoplasm | 3.1.1.5 | WP_002883412.1 or HMPREF1305_RS01570 | -
LPLIPAL2A120: Lysophospholipase L2 (2-acylglycerophosphotidate, n-C12:0) | 2-dodecanoyl-sn-glycerol 3-phosphate + H2O -> laurate + Glycerol 3-phosphate + 2 H+ | cytoplasm | 3.1.1.5 | WP_002883412.1 or HMPREF1305_RS01570 | -
LPLIPAL2A140: Lysophospholipase L2 (2-acylglycerophosphotidate, n-C14:0) | 2-tetradecanoyl-sn-glycerol 3-phosphate + H2O -> Glycerol 3-phosphate + 2 H+ + tetradecanoate (n-C14:0) | cytoplasm | 3.1.1.5 | HMPREF1305_RS01570 or WP_002883412.1 | -
LPLIPAL2A141: Lysophospholipase L2 (2-acylglycerophosphotidate, n-C14:1) | 2-tetradec-7-enoyl-sn-glycerol 3-phosphate + H2O -> Glycerol 3-phosphate + 2 H+ + tetradecenoate (n-C14:1) | cytoplasm | 3.1.1.5 | HMPREF1305_RS01570 or WP_002883412.1 | -
LPLIPAL2A160: Lysophospholipase L2 (2-acylglycerophosphotidate, n-C16:0) | 2-hexadecanoyl-sn-glycerol 3-phosphate + H2O -> Glycerol 3-phosphate + 2 H+ + Hexadecanoate (n-C16:0) | cytoplasm | 3.1.1.5 | WP_002883412.1 or HMPREF1305_RS01570 | -
LPLIPAL2A161: Lysophospholipase L2 (2-acylglycerophosphotidate, n-C16:1) | 2-hexadec-9-enoyl-sn-glycerol 3-phosphate + H2O -> Glycerol 3-phosphate + 2 H+ + Hexadecenoate (n-C16:1) | cytoplasm | 3.1.1.5 | WP_002883412.1 or HMPREF1305_RS01570 | -
LPLIPAL2A180: Lysophospholipase L2 (2-acylglycerophosphotidate, n-C18:0) | 2-octadecanoyl-sn-glycerol 3-phosphate + H2O -> Glycerol 3-phosphate + 2 H+ + octadecanoate (n-C18:0) | cytoplasm | 3.1.1.5 | WP_002883412.1 or HMPREF1305_RS01570 | -
LPLIPAL2A181: Lysophospholipase L2 (2-acylglycerophosphotidate, n-C18:1) | 2-octadec-11-enoyl-sn-glycerol 3-phosphate + H2O -> Glycerol 3-phosphate + 2 H+ + octadecenoate (n-C18:1) | cytoplasm | 3.1.1.5 | WP_002883412.1 or HMPREF1305_RS01570 | -
LPLIPAL2E120: Lysophospholipase L2 (2-acylglycerophosphoethanolamine, n-C12:0) | 2-Acyl-sn-glycero-3-phosphoethanolamine (n-C12:0) + H2O -> laurate + sn-Glycero-3-phosphoethanolamine + H+ | cytoplasm | 3.1.1.5 | HMPREF1305_RS01570 or WP_002883412.1 | -
LPLIPAL2E140: Lysophospholipase L2 (2-acylglycerophosphoethanolamine, n-C14:0) | 2-Acyl-sn-glycero-3-phosphoethanolamine (n-C14:0) + H2O -> sn-Glycero-3-phosphoethanolamine + H+ + tetradecanoate (n-C14:0) | cytoplasm | 3.1.1.5 | WP_002883412.1 or HMPREF1305_RS01570 | -
LPLIPAL2E141: Lysophospholipase L2 (2-acylglycerophosphoethanolamine, n-C14:1) | 2-Acyl-sn-glycero-3-phosphoethanolamine (n-C14:1) + H2O -> sn-Glycero-3-phosphoethanolamine + H+ + tetradecenoate (n-C14:1) | cytoplasm | 3.1.1.5 | WP_002883412.1 or HMPREF1305_RS01570 | -
LPLIPAL2E160: Lysophospholipase L2 (2-acylglycerophosphoethanolamine, n-C16:0) | 2-Acyl-sn-glycero-3-phosphoethanolamine (n-C16:0) + H2O -> sn-Glycero-3-phosphoethanolamine + H+ + Hexadecanoate (n-C16:0) | cytoplasm | 3.1.1.5 | WP_002883412.1 or HMPREF1305_RS01570 | -
LPLIPAL2E161: Lysophospholipase L2 (2-acylglycerophosphoethanolamine, n-C16:1) | 2-Acyl-sn-glycero-3-phosphoethanolamine (n-C16:1) + H2O -> sn-Glycero-3-phosphoethanolamine + H+ + Hexadecenoate (n-C16:1) | cytoplasm | 3.1.1.5 | HMPREF1305_RS01570 or WP_002883412.1 | -
LPLIPAL2E180: Lysophospholipase L2 (2-acylglycerophosphoethanolamine, n-C18:0) | 2-Acyl-sn-glycero-3-phosphoethanolamine (n-C18:0) + H2O -> sn-Glycero-3-phosphoethanolamine + H+ + octadecanoate (n-C18:0) | cytoplasm | 3.1.1.5 | HMPREF1305_RS01570 or WP_002883412.1 | -
LPLIPAL2E181: Lysophospholipase L2 (2-acylglycerophosphoethanolamine, n-C18:1) | 2-Acyl-sn-glycero-3-phosphoethanolamine (n-C18:1) + H2O -> sn-Glycero-3-phosphoethanolamine + H+ + octadecenoate (n-C18:1) | cytoplasm | 3.1.1.5 | HMPREF1305_RS01570 or WP_002883412.1 | -
LPLIPAL2G120: Lysophospholipase L2 (2-acylglycerophosphoglycerol, n-C12:0) | 2-Acyl-sn-glycero-3-phosphoglycerol (n-C12:0) + H2O -> laurate + Glycerophosphoglycerol + H+ | cytoplasm | 3.1.1.5 | WP_002883412.1 or HMPREF1305_RS01570 | -
LPLIPAL2G140: Lysophospholipase L2 (2-acylglycerophosphoglycerol, n-C14:0) | 2-Acyl-sn-glycero-3-phosphoglycerol (n-C14:0) + H2O -> Glycerophosphoglycerol + H+ + tetradecanoate (n-C14:0) | cytoplasm | 3.1.1.5 | HMPREF1305_RS01570 or WP_002883412.1 | -
LPLIPAL2G141: Lysophospholipase L2 (2-acylglycerophosphoglycerol, n-C14:1) | 2-Acyl-sn-glycero-3-phosphoglycerol (n-C14:1) + H2O -> Glycerophosphoglycerol + H+ + tetradecenoate (n-C14:1) | cytoplasm | 3.1.1.5 | WP_002883412.1 or HMPREF1305_RS01570 | -
LPLIPAL2G160: Lysophospholipase L2 (2-acylglycerophosphoglycerol, n-C16:0) | 2-Acyl-sn-glycero-3-phosphoglycerol (n-C16:0) + H2O -> Glycerophosphoglycerol + H+ + Hexadecanoate (n-C16:0) | cytoplasm | 3.1.1.5 | HMPREF1305_RS01570 or WP_002883412.1 | -
LPLIPAL2G161: Lysophospholipase L2 (2-acylglycerophosphoglycerol, n-C16:1) | 2-Acyl-sn-glycero-3-phosphoglycerol (n-C16:1) + H2O -> Glycerophosphoglycerol + H+ + Hexadecenoate (n-C16:1) | cytoplasm | 3.1.1.5 | WP_002883412.1 or HMPREF1305_RS01570 | -
LPLIPAL2G180: Lysophospholipase L2 (2-acylglycerophosphoglycerol, n-C18:0) | 2-Acyl-sn-glycero-3-phosphoglycerol (n-C18:0) + H2O -> Glycerophosphoglycerol + H+ + octadecanoate (n-C18:0) | cytoplasm | 3.1.1.5 | WP_002883412.1 or HMPREF1305_RS01570 | -
LPLIPAL2G181: Lysophospholipase L2 (2-acylglycerophosphoglycerol, n-C18:1) | 2-Acyl-sn-glycero-3-phosphoglycerol (n-C18:1) + H2O -> Glycerophosphoglycerol + H+ + octadecenoate (n-C18:1) | cytoplasm | 3.1.1.5 | WP_002883412.1 or HMPREF1305_RS01570 | -
SERPEAPH: Serine-phosphoethanolamine ethanolaminephosphohydrolase | H2O + Serine phosphoethanolamine <-> O-phosphonatoethanaminium(1-) + H+ + L-serine | cytoplasm | - | HMPREF1305_RS21810 or HMPREF1305_RS03305 | -
PETHCT: Phosphoethanolamine Cytidyltransferase | CTP + O-phosphonatoethanaminium(1-) + H+ -> CDP-ethanolamine(1-) + Diphosphate | cytoplasm | 2.7.7.14 | HMPREF1305_RS08060 | -
AGLPET: Alkyl Acylglycerol Phosphoethanolamine Transferase | 1-alkyl 2-acylglycerol + CDP-ethanolamine(1-) + H+ -> 1-alkyl 2-acylglycerol 3-phosphoethanolamine + CMP + H2O | cytoplasm | - | HMPREF1305_RS04510 or WP_002888562.1 | -
r0480: S-Adenosyl-L-Methionine:Ethanolamine-Phosphate N-Methyltransferase | S-Adenosyl-L-methionine + O-phosphonatoethanaminium(1-) <-> N-methylethanolaminium phosphate(1-) + S-Adenosyl-L-homocysteine + H+ | cytoplasm | 2.1.1.103 | WP_004150429.1 | -
MEAPCT: CTP:N-methylethanolamine-phosphate cytidylyltransferase | N-methylethanolaminium phosphate(1-) + CTP + H+ <-> CDP-N-methylethanolamine + Diphosphate | cytoplasm | - | HMPREF1305_RS20185 or WP_004174645.1 | -